One subsystem of NP_bin_35_pep (JianfengLiu1/Biohydrogen_GEMs_iMeta), a genome-scale metabolic model of an organism or community that the file does not name: 66 reactions and 34 genes.
The model file names no subsystems; reactions are grouped by the subsystem or pathway that their identifiers have in BiGG, VMH, KEGG or MetaCyc, so a group may be only a fragment of its pathway.

reaction | equation | compartment | EC | gene rule | PMID
Adenylate kinase | AMP + ATP <=> 2 ADP | cytosol | 2.7.4.3 | NP_bin_35_GM002552 | -
Adentylate kinase (GTP) | AMP + GTP <=> ADP + GDP | cytosol | 2.7.4.10, 2.7.4.4 | NP_bin_35_GM002552 | -
Adenosine kinase | Adenosine + ATP => ADP + AMP + H+ | cytosol | 2.7.1.20, 2.7.1.74 | NP_bin_35_GM002552 | -
ADPribose diphosphatase | ADPribose + H2O => AMP + 2 H+ + Alpha-D-Ribose 5-phosphate | cytosol | 3.6.1.13 | NP_bin_35_GM000010 | -
ATP amine hydrolysis (spontaneous) | ATP + H2O + H+ => ITP + Ammonium | cytosol | 3.5.4.17, 3.5.4.18 | none (spontaneous) | -
Adentylate kinase (ITP) | AMP + ITP <=> ADP + IDP | cytosol | - | NP_bin_35_GM002552 | -
Nucleoside triphosphate pyrophosphorylase (itp) | H2O + ITP => H+ + IMP + Diphosphate | cytosol | 3.6.1.-, 3.6.1.8, 3.6.1.9 | NP_bin_35_GM001508 or NP_bin_35_GM002602 | -
Cytosine deaminase | Cytosine + H2O + H+ => Ammonium + Uracil | cytosol | 3.5.4.1 | NP_bin_35_GM002130 | -
Deoxyuridine phosphorylase | Deoxyuridine + Phosphate <=> 2-Deoxy-D-ribose 1-phosphate + Uracil | cytosol | 2.4.2.1, 2.4.2.2, 2.4.2.3, 2.4.2.4 | NP_bin_35_GM001058 | -
Purine-nucleoside phosphorylase (Deoxyinosine) | Deoxyinosine + Phosphate <=> 2-Deoxy-D-ribose 1-phosphate + Hypoxanthine | cytosol | 2.4.2.1, 2.4.2.4 | - | -
Thymidine phosphorylase | Phosphate + Thymidine <=> 2-Deoxy-D-ribose 1-phosphate + Thymine | cytosol | 2.4.2.2, 2.4.2.4 | NP_bin_35_GM001058 | -
Hypoxanthine phosphoribosyltransferase (Hypoxanthine) | Hypoxanthine + 5-Phospho-alpha-D-ribose 1-diphosphate => IMP + Diphosphate | cytosol | 2.4.2.8 | NP_bin_35_GM002010 | -
Pyrimidine-nucleoside phosphorylase (uracil) | Phosphate + Uridine <=> Alpha-D-Ribose 1-phosphate + Uracil | cytosol | 2.4.2.2, 2.4.2.3 | NP_bin_35_GM001058 | -
Uracil phosphoribosyltransferase | 5-Phospho-alpha-D-ribose 1-diphosphate + Uracil => Diphosphate + UMP | cytosol | 2.4.2.9 | NP_bin_35_GM001040 | -
UMP kinase | ATP + UMP <=> ADP + UDP | cytosol | 2.7.4.14, 2.7.4.22, 2.7.4.4 | NP_bin_35_GM001865 | -
Cytidine deaminase | Cytidine + H2O + H+ => Ammonium + Uridine | cytosol | 3.5.4.5 | NP_bin_35_GM000463 | -
Uridine kinase  ATPUridine | ATP + Uridine => ADP + H+ + UMP | cytosol | 2.7.1.213, 2.7.1.48 | NP_bin_35_GM001130 | -
Uridine kinase (GTP:Uridine) | GTP + Uridine => GDP + H+ + UMP | cytosol | 2.7.1.48 | NP_bin_35_GM001130 | -
ATP:cytidine 5'-phosphotransferase | ATP + Cytidine => ADP + CMP + H+ | cytosol | 2.7.1.213, 2.7.1.48 | NP_bin_35_GM001130 | -
Cytidine kinase (GTP) | Cytidine + GTP => CMP + GDP + H+ | cytosol | 2.7.1.213, 2.7.1.48 | NP_bin_35_GM001130 | -
Diguanylate cyclase | 2 GTP => Cyclic diguanosine monophosphate + 2 Diphosphate | cytosol | - | NP_bin_35_GM001024 or NP_bin_35_GM001096 or NP_bin_35_GM001686 or NP_bin_35_GM001791 or NP_bin_35_GM001934 or NP_bin_35_GM002035 | -
GTP amine hydrolysis (spontaneous) | GTP + H2O + H+ => Ammonium + XTP | cytosol | - | none (spontaneous) | -
Nucleoside triphosphate pyrophosphorylase (xtp) | H2O + XTP => H+ + Diphosphate + Xanthosine 5'-phosphate | cytosol | 3.6.1.-, 3.6.1.66 | NP_bin_35_GM001508 | -
Guanine phosphoribosyltransferase | Guanine + 5-Phospho-alpha-D-ribose 1-diphosphate => GMP + Diphosphate | cytosol | 2.4.2.22, 2.4.2.7, 2.4.2.8 | NP_bin_35_GM002010 | -
Guanylate kinase (GMP:ATP) | ATP + GMP <=> ADP + GDP | cytosol | 2.7.4.8 | NP_bin_35_GM000735 | -
Linear diguanylate phosphodiesterase | 5-Phosphoguanylyl(3->5)guanosine + H2O => 2 GMP + H+ | cytosol | - | - | -
Nicotinate-nucleotide adenylyltransferase | ATP + H+ + Nicotinate D-ribonucleotide <=> Deamino-NAD+ + Diphosphate | cytosol | 2.7.7.1, 2.7.7.18 | NP_bin_35_GM001435 | -
Nucleoside-triphosphatase (GTP) | GTP + H2O => GDP + H+ + Phosphate | cytosol | 3.6.1.15, 3.6.1.5, 3.6.5.1, 3.6.5.2, 3.6.5.3, 3.6.5.4, 3.6.5.5, 3.6.5.6 | NP_bin_35_GM001332 or NP_bin_35_GM001743 or (NP_bin_35_GM001742 and NP_bin_35_GM001743 and NP_bin_35_GM001943) | -
Nucleoside-triphosphatase (CTP) | CTP + H2O => CDP + H+ + Phosphate | cytosol | 3.6.1.15, 3.6.1.5 | NP_bin_35_GM001509 | -
Ribonucleoside-diphosphate reductase (CDP) | CDP + Reduced thioredoxin => DCDP + H2O + Oxidized thioredoxin | cytosol | 1.17.4.1 | NP_bin_35_GM001329 | -
Cytidylate kinase (dCMP) | ATP + DCMP <=> ADP + DCDP | cytosol | 2.7.4.13, 2.7.4.14, 2.7.4.25 | - | -
Nucleoside triphosphate pyrophosphorylase (gtp) | GTP + H2O => GMP + H+ + Diphosphate | cytosol | 3.6.1.-, 3.6.1.8, 3.6.1.9 | NP_bin_35_GM002602 | -
Nucleoside triphosphate pyrophosphorylase (ctp) | CTP + H2O => CMP + H+ + Diphosphate | cytosol | 3.6.1.65, 3.6.1.8, 3.6.1.9 | NP_bin_35_GM002602 | -
Nucleoside triphosphate pyrophosphorylase (atp) | ATP + H2O => AMP + H+ + Diphosphate | cytosol | 3.6.1.8, 3.6.1.9 | NP_bin_35_GM002602 | -
Pyruvate kinase(2) | H+ + Phosphoenolpyruvate + UDP => Pyruvate + UTP | cytosol | 2.7.1.40 | - | -
Nucleoside triphosphate pyrophosphorylase (utp) | H2O + UTP => H+ + Diphosphate + UMP | cytosol | 3.6.1.8, 3.6.1.9 | NP_bin_35_GM000483 or NP_bin_35_GM002602 | -
Ribonucleoside triphosphate reductase  UTP | Reduced thioredoxin + UTP => DUTP + H2O + Oxidized thioredoxin | cytosol | 1.17.4.2 | NP_bin_35_GM002435 | -
DUTP diphosphatase | DUTP + H2O => DUMP + H+ + Diphosphate | cytosol | 3.6.1.-, 3.6.1.23, 3.6.1.9 | NP_bin_35_GM001993 | -
5'-nucleotidase (dUMP) | DUMP + H2O => Deoxyuridine + Phosphate | cytosol | 3.1.3.5, 3.1.3.89 | NP_bin_35_GM002368 | -
Deoxyuridine kinase (ATP:Deoxyuridine) | ATP + Deoxyuridine => ADP + DUMP + H+ | cytosol | 2.7.1.145, 2.7.1.21 | NP_bin_35_GM001767 | -
Thymidylate synthase | DUMP + 5,10-Methylenetetrahydrofolate => 7,8-Dihydrofolate + DTMP | cytosol | 2.1.1.45 | NP_bin_35_GM001128 | -
DTMP kinase | ATP + DTMP <=> ADP + DTDP | cytosol | 2.7.4.12, 2.7.4.13, 2.7.4.9 | NP_bin_35_GM001444 | -
RE2954 | DTDP + H+ + Phosphoenolpyruvate => DTTP + Pyruvate | cytosol | - | - | -
Nucleoside triphosphate pyrophosphorylase (dttp) | DTTP + H2O => DTMP + H+ + Diphosphate | cytosol | 3.6.1.19, 3.6.1.9 | NP_bin_35_GM000483 or NP_bin_35_GM002602 | -
5'-nucleotidase (dTMP) | DTMP + H2O => Phosphate + Thymidine | cytosol | 3.1.3.35, 3.1.3.5, 3.1.3.89 | NP_bin_35_GM002368 | -
Thymidine kinase (ATP:thymidine) | ATP + Thymidine => ADP + DTMP + H+ | cytosol | 2.7.1.145, 2.7.1.21 | NP_bin_35_GM001767 | -
Uridylate kinase (dUMP) | ATP + DUMP <=> ADP + DUDP | cytosol | 2.7.4.13, 2.7.4.4, 2.7.4.9 | NP_bin_35_GM001865 | -
Ribonucleoside-diphosphate reductase (ADP) | ADP + Reduced thioredoxin => DADP + H2O + Oxidized thioredoxin | cytosol | 1.17.4.1 | NP_bin_35_GM001329 | -
Deoxyadenylate kinase | ATP + DAMP <=> ADP + DADP | cytosol | 2.7.4.11, 2.7.4.13, 2.7.4.3 | NP_bin_35_GM002552 | -
Ribonucleoside-diphosphate reductase (GDP) | GDP + Reduced thioredoxin => DGDP + H2O + Oxidized thioredoxin | cytosol | 1.17.4.1 | NP_bin_35_GM001329 | -
Deoxyguanylate kinase (dGMP:ATP) | ATP + DGMP <=> ADP + DGDP | cytosol | 2.7.4.12, 2.7.4.13, 2.7.4.8 | NP_bin_35_GM000735 | -
Ribonucleoside-diphosphate reductase (UDP) | Reduced thioredoxin + UDP => DUDP + H2O + Oxidized thioredoxin | cytosol | 1.17.4.1 | NP_bin_35_GM001329 | -
Ribonucleoside triphosphate reductase  ATP | ATP + Reduced thioredoxin => DATP + H2O + Oxidized thioredoxin | cytosol | 1.17.4.2 | NP_bin_35_GM002435 | -
DATP amine hydrolysis (spontaneous) | DATP + H2O + H+ => DITP(4-) + Ammonium | cytosol | - | none (spontaneous) | -
Nucleoside triphosphate pyrophosphorylase (ditp) | DITP(4-) + H2O => DIMP C10H12N4O7P + H+ + Diphosphate | cytosol | 3.6.1.-, 3.6.1.66 | NP_bin_35_GM001508 or NP_bin_35_GM002602 | -
5'-nucleotidase (dIMP) | DIMP C10H12N4O7P + H2O => Deoxyinosine + Phosphate | cytosol | - | NP_bin_35_GM002368 | -
Nucleoside triphosphate pyrophosphorylase (datp) | DATP + H2O => DAMP + H+ + Diphosphate | cytosol | 3.6.1.19, 3.6.1.9 | NP_bin_35_GM002602 | -
Ribonucleoside triphosphate reductase  GTP | GTP + Reduced thioredoxin => DGTP + H2O + Oxidized thioredoxin | cytosol | 1.17.4.2 | NP_bin_35_GM002435 | -
Nucleoside triphosphate pyrophosphorylase (dgtp) | DGTP + H2O => DGMP + H+ + Diphosphate | cytosol | 3.6.1.-, 3.6.1.19, 3.6.1.9 | NP_bin_35_GM002602 | -
5'-nucleotidase (dGMP) | DGMP + H2O => Deoxyguanosine + Phosphate | cytosol | 3.1.3.5, 3.1.3.89 | NP_bin_35_GM002368 | -
Nucleoside triphosphate tripolyhydrolase | DGTP + H2O => Deoxyguanosine + Inorganic triphosphate | cytosol | 3.1.5.1 | NP_bin_35_GM000408 | -
Ribonucleoside triphosphate reductase  CTP | CTP + Reduced thioredoxin => DCTP + H2O + Oxidized thioredoxin | cytosol | 1.17.4.2 | NP_bin_35_GM002435 | -
DCTP deaminase | DCTP + H2O + H+ => DUTP + Ammonium | cytosol | 3.5.4.13 | NP_bin_35_GM001039 | -
Nucleoside triphosphate pyrophosphorylase (dctp) | DCTP + H2O => DCMP + H+ + Diphosphate | cytosol | 3.6.1.12, 3.6.1.65, 3.6.1.9 | NP_bin_35_GM002602 | -
5'-nucleotidase (dCMP) | DCMP + H2O => Deoxycytidine + Phosphate | cytosol | 3.1.3.5, 3.1.3.89 | NP_bin_35_GM002368 | -
Deoxycytidine deaminase | Deoxycytidine + H2O + H+ => Deoxyuridine + Ammonium | cytosol | 3.5.4.5 | NP_bin_35_GM000463 or NP_bin_35_GM001039 | -

Genes: NP_bin_35_GM002552, NP_bin_35_GM000010, NP_bin_35_GM002130, NP_bin_35_GM000463, NP_bin_35_GM001130, NP_bin_35_GM001039, NP_bin_35_GM000735, NP_bin_35_GM001024, NP_bin_35_GM001096, NP_bin_35_GM001686, NP_bin_35_GM001791, NP_bin_35_GM001934, NP_bin_35_GM002035, NP_bin_35_GM001444, NP_bin_35_GM001767, NP_bin_35_GM001058, NP_bin_35_GM001993, NP_bin_35_GM002010, NP_bin_35_GM001435, NP_bin_35_GM002368, NP_bin_35_GM001332, NP_bin_35_GM001743, NP_bin_35_GM001742, NP_bin_35_GM001943, NP_bin_35_GM001509, NP_bin_35_GM002602, NP_bin_35_GM001508, NP_bin_35_GM000483, NP_bin_35_GM000408, NP_bin_35_GM001329, NP_bin_35_GM002435, NP_bin_35_GM001128, NP_bin_35_GM001865, NP_bin_35_GM001040

Subsystem: Nucleotide Salvage Pathway